Cardiolipin Biosynthesis CL(11:0/i-13:0/22:0/24:0) (SMP0187299)

Organism: Homo sapiens
Category: Metabolite Pathway / Metabolic

Reactions among these elements
1. Dihydroxyacetone phosphate + NADH => Glycerol 3-phosphate + NAD; enzyme: Glycerol-3-phosphate dehydrogenase [NAD(+)], cytoplasmic (GPD1)

Proteins
Glycerol-3-phosphate dehydrogenase [NAD(+)], cytoplasmic (GPD1, P21695); 1-Acyl-sn-glycerol-3-phosphate acyltransferase epsilon (AGPAT5, Q9NUQ2); Phosphatidate cytidylyltransferase 2 (CDS2, O95674); CDP-diacylglycerol--glycerol-3-phosphate 3-phosphatidyltransferase, mitochondrial (PGS1, Q32NB8); Phosphatidylglycerophosphatase and protein-tyrosine phosphatase 1 (PTPMT1, Q8WUK0); Cardiolipin synthase (CRLS1, Q9UJA2); Glycerol-3-phosphate acyltransferase

Genes in the diagram
GPAM

Metabolites
CDP-DG(22:0/24:0); Coenzyme A; Cytidine monophosphate; Cytidine triphosphate; Dihydroxyacetone phosphate; Glycerol 3-phosphate; Hydrogen Ion; Isotridecanoyl-CoA; NAD; NADH; PG(16:0/16:0); Phosphate; Pyrophosphate; Undecanoyl-CoA; Water

Description
Cardiolipin (CL) is an important component of the inner mitochondrial membrane where it constitutes about 20% of the total lipid composition. It is essential for the optimal function of numerous enzymes that are involved in mitochondrial energy metabolism (Wikipedia). Cardiolipin biosynthesis occurs mainly in the mitochondria, but there also exists an alternative synthesis route for CDP-diacylglycerol that takes place in the endoplasmic reticulum. This second route may supplement this pathway. All membrane-localized enzymes are coloured dark green in the image. First, dihydroxyacetone phosphate (or glycerone phosphate) from glycolysis is used by the cytosolic enzyme glycerol-3-phosphate dehydrogenase [NAD(+)] to synthesize sn-glycerol 3-phosphate. Second, the mitochondrial outer membrane enzyme glycerol-3-phosphate acyltransferase esterifies an acyl-group to the sn-1 position of sn-glycerol 3-phosphate to form 1-acyl-sn-glycerol 3-phosphate (lysophosphatidic acid or LPA). Third, the enzyme 1-acyl-sn-glycerol-3-phosphate acyltransferase converts LPA into phosphatidic acid (PA or 1,2-diacyl-sn-glycerol 3-phosphate) by esterifying an acyl-group to the sn-2 position of the glycerol backbone. PA is then transferred to the inner mitochondrial membrane to continue cardiolipin synthesis. Fourth, magnesium-dependent phosphatidate cytidylyltransferase catalyzes the conversion of PA into CDP-diacylglycerol. Fifth, CDP-diacylglycerol--glycerol-3-phosphate 3-phosphatidyltransferase synthesizes phosphatidylglycerophosphate (PGP). Sixth, phosphatidylglycerophosphatase and protein-tyrosine phosphatase dephosphorylates PGP to form phosphatidylglycerol (PG). Last, cardiolipin synthase catalyzes the synthesis of cardiolipin by transferring a phosphatidyl group from a second CDP-diacylglycerol to PG. It requires a divalent metal cation cofactor.

References
PMID 16678169, PMID 21173190, PMID 22409430, PMID 18238778, PMID 24549054, PMID 7772607, PMID 14702039, PMID 17974005